Fructose and mannose metabolism in Enterococcus faecalis TX0031
Subsystem of AGORA2 Enterococcus faecalis TX0031, a genome-scale metabolic model of Enterococcus faecalis TX0031, version 2.01. It holds 21 reactions and 32 genes.

1. ATP:erythritol 4-phosphotransferase (ETLPT)
   ATP + Erythritol ⇌ ADP + D-Erythritol 4-phosphate  (cytosol)
   Genes: WP_002357138.1 or HMPREF9502_RS13150

2. Fructose-2, 6-Bisphosphate 2-Phosphatase (FBP26), EC 3.1.3.46
   beta-D-fructofuranose 2,6-bisphosphate(4-) + H2O → D-Fructose 6-phosphate + phosphate  (cytosol)
   Genes: HMPREF9502_RS08760 or WP_002392521.1

3. ADP:D-fructose-6-phosphate 1-phosphotransferase (ADP1P)
   ADP + D-Fructose 6-phosphate ⇌ AMP + D-Fructose 1,6-bisphosphate + H+  (cytosol)
   Genes: WP_002355101.1 or HMPREF9502_RS03460

4. ITP:D-fructose-6-phosphate 1-phosphotransferase (ITPF6PT)
   D-Fructose 6-phosphate + ITP(3-) ⇌ D-Fructose 1,6-bisphosphate + H+ + IDP(3-)  (cytosol)
   Genes: HMPREF9502_RS05800

5. mannitol-1-phosphate 5-dehydrogenase (M1PD), EC 1.1.1.17
   D-Mannitol 1-phosphate + NAD+ ⇌ D-Fructose 6-phosphate + H+ + NADH  (cytosol)
   Genes: (HMPREF9502_RS06715 or WP_002355280.1) or (WP_002355280.1 or HMPREF9502_RS06715)

6. Mannose-6-Phosphate Isomerase (MAN6PI), EC 5.3.1.8
   D-Mannose 6-phosphate ⇌ D-Fructose 6-phosphate  (cytosol)
   Genes: WP_002356580.1 or HMPREF9502_RS16280

7. sorbitol-6-phosphate dehydrogenase (SBTPD), EC 1.1.1.140
   NAD+ + D-Sorbitol 6-phosphate ⇌ D-Fructose 6-phosphate + H+ + NADH  (cytosol)
   Genes: (HMPREF9502_RS07320 or WP_002355987.1) or (WP_002355987.1 or HMPREF9502_RS07320)

8. UTP:D-Fructose-6-Phosphate 1-Phosphotransferase (r0191)
   D-Fructose 6-phosphate + UTP → D-Fructose 1,6-bisphosphate + H+ + UDP  (cytosol)
   Genes: HMPREF9502_RS05800

9. Fucokinase (FK), EC 2.7.1.52
   ATP + L-fucose → ADP + L-Fucose 1-phosphate + H+  (cytosol)
   Genes: HMPREF9502_RS06025 or WP_002355534.1 or WP_002363177.1 or HMPREF9502_RS05905

10. Hexokinase (D-Mannose:ATP) (HEX4), EC 2.7.1.1, 2.7.1.7
   ATP + D-Mannose → ADP + H+ + D-Mannose 6-phosphate  (cytosol)

11. Phosphomannomutase (PMANM), EC 5.4.2.8
   D-Mannose 1-phosphate ⇌ D-Mannose 6-phosphate  (cytosol)
   Genes: HMPREF9502_RS15715

12. L-rhamnose isomerase (RMI), EC 5.3.1.14
   L-Rhamnose ⇌ L-Rhamnulose  (cytosol)
   Genes: (HMPREF9502_RS06605 or WP_002389636.1) or (WP_002389636.1 or HMPREF9502_RS06605)

13. rhamnulokinase (RMK), EC 2.7.1.5
   ATP + L-Rhamnulose → ADP + H+ + L-Rhamnulose 1-phosphate  (cytosol)
   Genes: HMPREF9502_RS06610 or WP_002381192.1

14. Rhamnulose-1-phosphate aldolase (RMPA), EC 4.1.2.19
   L-Rhamnulose 1-phosphate ⇌ Dihydroxyacetone phosphate + (S)-lactaldehyde  (cytosol)
   Genes: HMPREF9502_RS06600 or WP_002363003.1

15. D-Fructose 1-Phosphate D-Glyceraldehyde-3-Phosphate-Lyase (FBA2), EC 4.1.2.13
   D-Fructose 1-phosphate ⇌ Dihydroxyacetone phosphate + D-Glyceraldehyde  (cytosol)
   Genes: HMPREF9502_RS05705

16. Triokinase (TRIOK), EC 2.7.1.28
   ATP + D-Glyceraldehyde → ADP + Glyceraldehyde 3-phosphate + H+  (cytosol)
   Genes: WP_002356517.1 or HMPREF9502_RS16535

17. salicylaldehyde:NAD+ oxidoreductase (SCALDOR)
   H2O + NAD+ + Salicylaldehyde ⇌ 2 H+ + NADH + Salicylic acid, o-Hydroxybenzoic acid  (cytosol)
   Genes: HMPREF9502_RS05650 or WP_002381968.1

18. xylose isomerase (XYLI2), EC 5.3.1.5
   D-glucose ⇌ D-Fructose  (cytosol)
   Genes: HMPREF9502_RS14945 or WP_002357685.1

19. Hexokinase (D-Fructose:ATP) (HEX7), EC 2.7.1.1, 2.7.1.4
   ATP + D-Fructose → ADP + D-Fructose 6-phosphate + H+  (cytosol)

20. Ketohexokinase (KHK), EC 2.7.1.3
   ATP + D-Fructose → ADP + D-Fructose 1-phosphate + H+  (cytosol)
   Genes: HMPREF9502_RS08410

21. UTP:D-Tagatose 6-phosphate 1-phosphotransferase (r0612)
   D-Tagatose 6-phosphate + UTP ⇌ H+ + D-Tagatose 1,6-biphosphate + UDP  (cytosol)
   Genes: HMPREF9502_RS05800